One subsystem of Published model iJN678, a genome-scale metabolic model of Synechocystis sp. PCC 6803: 5 reactions and 3 genes.
The model file names no subsystems; reactions are grouped by the subsystem or pathway that their identifiers have in BiGG, VMH, KEGG or MetaCyc, so a group may be only a fragment of its pathway.

reaction | equation | compartment | EC | gene rule | PMID
adenosylhomocysteinase | S-Adenosyl-L-homocysteine + H2O -> Adenosine + L-Homocysteine | cytosplasm | 3.3.1.1 | sll1234 | -
methionine synthase irreversible | 5-Methyltetrahydrofolate + L-Homocysteine -> H+ + L-Methionine + 5,6,7,8-Tetrahydrofolate | cytosplasm | 2.1.1.13 | slr0212 | -
methionine adenosyltransferase | ATP + H2O + L-Methionine -> S-Adenosyl-L-methionine + Phosphate + Diphosphate | cytosplasm | 2.5.1.6 | sll0927 | -
cystathionine b-lyase | L-Cystathionine + H2O -> L-Homocysteine + Ammonium + Pyruvate | cytosplasm | 4.4.1.8 | - | -
homoserine O-trans-acetylase | Acetyl-CoA + L-Homoserine -> O Acetyl L homoserine + CoA | cytosplasm | 2.3.1.31 | - | -

Subsystem: Methionine Metabolism